Degradation of aromatic compounds - Chroicocephalus ridibundus (black-headed gull)
KEGG pathway crid01220
Organism: Chroicocephalus ridibundus (black-headed gull) (Eukaryotes > Animals > Birds > other Neoaves)
Genes are placed on KEGG's reference pathway by orthology. The organism may not use every step.
Only part of this genome's gene assignments is listed here.
Class: Pathway map

Reactions
* 6-Hydroxyhexanoic acid => Adipate semialdehyde. 6-Hydroxyhexanoic acid + NADP+ <=> Adipate semialdehyde + NADPH + H+ (R05231, EC 1.1.1.2). Catalysed by alcohol dehydrogenase (NADP+): AKR1A1 (134519572).
* 1-Hydroxymethylnaphthalene => 1-Naphthaldehyde. 1-Hydroxymethylnaphthalene + NAD+ <=> 1-Naphthaldehyde + NADH + H+ (R06917, EC 1.1.1.1). Catalysed by S-(hydroxymethyl)glutathione dehydrogenase / alcohol dehydrogenase: 134515878.
* (2-Naphthyl)methanol => 2-Naphthaldehyde. (2-Naphthyl)methanol + NAD+ <=> 2-Naphthaldehyde + NADH + H+ (R06927, EC 1.1.1.1). Catalysed by S-(hydroxymethyl)glutathione dehydrogenase / alcohol dehydrogenase: 134515878.
